iPB890 (Fxe/biomodels): Valine, leucine and isoleucine degradation
Organism: an organism or community that the file does not name
23 reactions and 48 genes.

reaction | equation | compartment | EC | gene rule | PMID
RR01408: (R)-Pantoate:NADP+ 2-oxidoreductase | NADP+ + (R)-Pantoate <-> NADPH + H+ + 2-Dehydropantoate | cytoplasm | 2.6.1.6, 2.6.1.42 | PST3155 or PST2025 | -
RR00131: Isocitrate:NADP+ oxidoreductase (decarboxylating) | Isocitrate + NADP+ <-> CO2 + 2-Oxoglutarate + NADPH | cytoplasm | 2.6.1.18 | PST2301 or PST2302 | -
RR01210: L-Isoleucine:2-oxoglutarate aminotransferase | 2-Oxoglutarate + L-Isoleucine <-> L-Glutamate + (S)-3-Methyl-2-oxopentanoate | cytoplasm | 1.4.1.9 | PST3850 | -
IR01797: 3-Methyl-2-oxopentanoate:NAD+ oxidoreductase(CoA-mehtylpropanoylating) | (S)-3-Methyl-2-oxopentanoate + CoA + NAD+ -> CO2 + 2-Methylbutanoyl-CoA + NADH | cytoplasm | 1.8.1.4 | PST1877 | -
RR00667: Glycerol:NAD+ oxidoreductase | Glycerol + NAD+ <-> D-Glyceraldehyde + H+ + NADH | cytoplasm | 1.3.8.7 | PST0046 or PST1745 or PST2071 or PST3679 | -
RR03822: L-Aspartate-4-semialdehyde:NADP+ oxidoreductase (phosphorylating) | L-Aspartate 4-semialdehyde + Orthophosphate + NADP+ <-> 4-Phospho-L-aspartate + NADPH + H+ | cytoplasm | 2.3.1.16 | PST1776 or PST1775 | -
RR03227: isopentenyl-diphosphate:NAD+ oxidoreductase | 1-Hydroxy-2-methyl-2-butenyl 4-diphosphate + H+ + NADH <-> H2O + NAD+ + Isopentenyl diphosphate | cytoplasm | 2.6.1.42 | PST0967 | -
RR09735: Benzoate transport in via proton symport | Benzoate [extracellular] + H+ [extracellular] <-> Benzoate [cytoplasm] + H+ [cytoplasm] | several | 2.6.1.42 | PST1671 or PST1675 or PST2592 | -
RR02467: (2S,3R)-3-Hydroxybutane-1,2,3-tricarboxylate hydro-lyase | (2S,3R)-3-Hydroxybutane-1,2,3-tricarboxylate <-> H2O + (Z)-But-2-ene-1,2,3-tricarboxylate | cytoplasm | 4.2.1.18 | PST1846 or PST2036 | -
RR01014: D-Mannose 6-phosphate 1,6-phosphomutase | D-Mannose 6-phosphate <-> D-Mannose 1-phosphate | cytoplasm | 4.2.1.17 | PST0470 | -
RR02157: Octanoyl-CoA:acetyl-CoA C-acyltransferase | Acetyl-CoA + Octanoyl-CoA <-> 3-Oxodecanoyl-CoA + CoA | cytoplasm | 1.1.1.31 | PST0684 or PST1727 or PST2502 or PST3220 or PST1256 | -
IR00559: beta-Aminopropion aldehyde:NAD+ oxidoreductase | H2O + beta-Aminopropion aldehyde + NAD+ -> beta-Alanine + H+ + NADH | cytoplasm | 4.2.1.17 | PST0046 or PST2071 or PST3679 | -
IR09998: proline betaine transport in via ABC system | proline betaine [extracellular] + H2O [cytoplasm] + ATP [cytoplasm] -> ADP [cytoplasm] + Orthophosphate [cytoplasm] + proline betaine [cytoplasm] + H+ [cytoplasm] | several | 1.1.1.35, 1.1.1.178 | PST0499 or PST1744 or PST4102 | -
IR01816: Uroporphyrinogen-III carboxy-lyase | 4 H+ + Uroporphyrinogen III -> 4 CO2 + Coproporphyrinogen III | cytoplasm | 1.4.1.9 | PST0563 | -
IR10369: dethiobiotin:sulfur sulfurtransferase | 2 S-Adenosyl-L-methionine + Sulfur + Dethiobiotin -> 2 L-Methionine + 2 5'-Deoxyadenosine + Biotin | cytoplasm | 6.4.1.4 | PST3866 | -
IR00275: Formate:NAD+ oxidoreductase | Formate + NAD+ -> CO2 + NADH | cytoplasm | 1.8.1.4 | PST0164 and PST0165 and PST0166 or PST0164 and PST0165 and PST0167 or PST0164 and PST0165 and PST2159 | -
IR00589: (S)-Methylmalonate semialdehyde:NAD+ oxidoreductase(CoA-propanoylating) | (S)-Methylmalonate semialdehyde + CoA + NAD+ -> Propanoyl-CoA + CO2 + H+ + NADH | cytoplasm | - | PST0494 or PST1926 | -
IR03777: 4-Methyl-2-oxopentanoate:NAD+ oxidoreductase(CoA-mehtylpropanoylating) | 4-Methyl-2-oxopentanoate + CoA + NAD+ -> 3-Methylbutanoyl-CoA + CO2 + NADH | cytoplasm | 1.8.1.4 | PST1877 | -
IR02277: 3-Methylbutanoyl-CoA:(acceptor) 2,3-oxidoreductase | FAD + 3-Methylbutanoyl-CoA -> 3-Methylcrotonyl-CoA + FADH2 | cytoplasm | 1.3.8.7 | PST1917 or PST1922 or PST2197 or PST3552 or PST1694 | -
IR02300: 3-Methylcrotonoyl-CoA:carbon-dioxide ligase (ADP-forming) | HCO3 + 3-Methylcrotonyl-CoA + ATP -> ADP + Orthophosphate + 3-Methylglutaconyl-CoA + H+ | cytoplasm | 6.4.1.4 | PST3214 and PST3216 | -
IR01534: 2-Methylpropanoyl-CoA:(acceptor) 2,3-oxidoreductase | FAD + 2-Methylpropanoyl-CoA -> 2-Methylprop-2-enoyl-CoA + FADH2 | cytoplasm | 1.3.8.1 | PST2197 or PST3552 | -
IR02357: (S)-3-Hydroxyisobutyryl-CoA hydro-lyase | H2O + 2-Methylprop-2-enoyl-CoA -> (S)-3-Hydroxyisobutyryl-CoA | cytoplasm | 4.2.1.17 | PST1726 or PST3215 or PST1213 or PST1648 or PST2249 | -
IR03961: (S)-Methylmalonate semialdehyde:NAD+ oxidoreductase | H2O + (S)-Methylmalonate semialdehyde + NAD+ -> Methylmalonate + H+ + NADH | cytoplasm | 1.2.1.3 | PST0046 or PST1745 or PST2071 or PST3679 | -